Streptomycin biosynthesis - Rhodococcus opacus B4
KEGG pathway rop00521
Organism: Rhodococcus opacus B4 (Prokaryotes > Bacteria > Actinomycetota > Rhodococcus)
Genes are placed on KEGG's reference pathway by orthology. The organism may not use every step.
Class: Metabolism > Biosynthesis of other secondary metabolites

dTDP-L-Rha biosynthesis, Glc-1P => dTDP-L-Rha (module M00793, complete in this genome):
1. D-Glucose 1-phosphate => dTDP-glucose. dTTP + D-Glucose 1-phosphate <=> Diphosphate + dTDP-glucose (R02328, EC 2.7.7.24). Catalysed by glucose-1-phosphate thymidylyltransferase: rmlA (ROP_39600).
2. dTDP-glucose => dTDP-4-oxo-6-deoxy-D-glucose. dTDP-glucose <=> dTDP-4-oxo-6-deoxy-D-glucose + H2O (R06513, EC 4.2.1.46). Catalysed by dTDP-glucose 4,6-dehydratase: rmlB (ROP_39610).
3. dTDP-4-oxo-6-deoxy-D-glucose <=> dTDP-4-dehydro-beta-L-rhamnose (R06514, EC 5.1.3.13). Catalysed by dTDP-4-dehydrorhamnose 3,5-epimerase: ROP_58060, rmlC (ROP_39590).
4. dTDP-4-dehydro-beta-L-rhamnose => dTDP-L-rhamnose. dTDP-L-rhamnose + NADP+ <=> dTDP-4-dehydro-beta-L-rhamnose + NADPH + H+ (R02777, EC 1.1.1.133). Catalysed by dTDP-4-dehydrorhamnose reductase: rmlD (ROP_63690).

Further reactions:
  D-Glucose 1-phosphate <=> D-Glucose 6-phosphate (R08639, EC 5.4.2.2). Catalysed by phosphoglucomutase: pgm (ROP_64700).
  D-Glucose 6-phosphate <=> 1D-myo-Inositol 3-phosphate (R07324, EC 5.5.1.4). Catalysed by myo-inositol-1-phosphate synthase: ino1 (ROP_32400).
  1D-myo-Inositol 3-phosphate => myo-Inositol. 1D-myo-Inositol 3-phosphate + H2O <=> myo-Inositol + Orthophosphate (R01187, EC 3.1.3.25). Catalysed by myo-inositol-1(or 4)-monophosphatase: suhB (ROP_68100), impA (ROP_07490).
  myo-Inositol => 2,4,6/3,5-Pentahydroxycyclohexanone. myo-Inositol + NAD+ <=> 2,4,6/3,5-Pentahydroxycyclohexanone + NADH + H+ (R01183, EC 1.1.1.18). Catalysed by myo-inositol 2-dehydrogenase / D-chiro-inositol 1-dehydrogenase: ROP_53120, idh (ROP_10710), idh (ROP_05130), idh (ROP_05170), idh (ROP_37550).
  D-Glucose => D-Glucose 6-phosphate. ATP + D-Glucose <=> ADP + D-Glucose 6-phosphate (R00299, EC 2.7.1.2). Catalysed by glucokinase: ROP_52350, glk (ROP_10750), glk (ROP_41910), glk (ROP_08440).

Modules complete in this genome:
  dTDP-L-Rha biosynthesis, Glc-1P => dTDP-L-Rha (M00793)
